One subsystem of Path2Models BMID000000141981, a genome-scale metabolic model of Bifidobacterium adolescentis (strain ATCC 15703 / DSM 20083 / NCTC 11814 / E194a): 1 reaction and 2 genes.
The model assigns no subsystems; reactions are grouped by the KEGG pathway of their KEGG reaction, so a group may be only a fragment of its pathway. Arrows are two-way because the pipeline did not curate directions.

1. acetaldehyde:NAD+ oxidoreductase (CoA-acetylating), EC 1.2.1.10
   H(+) + NADH(2-) + acetyl-CoA(4-) <=> CoA + acetaldehyde + NAD(+)  (intracellular)
   Genes: adhE [BAD_0319] or MetaCyc_GHPT_335_MONOMER
   KEGG R00228

Genes: adhE, MetaCyc_GHPT_335_MONOMER

Subsystem: Dioxin degradation